One subsystem of EMBL GEMs Alistipes finegoldii DSM 17242, a genome-scale metabolic model of Alistipes finegoldii DSM 17242: 4 reactions and 4 genes.
The model file names no subsystems; reactions are grouped by the subsystem or pathway that their identifiers have in BiGG, VMH, KEGG or MetaCyc, so a group may be only a fragment of its pathway.

reaction | equation | compartment | EC | gene rule | PMID
L-alanine dehydrogenase | L-Alanine + H2O + Nicotinamide adenine dinucleotide → H+ + Nicotinamide adenine dinucleotide - reduced + Ammonium + Pyruvate | cytosol | 1.4.1.1 | WP_014776248.1 | -
Carboxyspermidine dehydrogenase | L-Aspartate 4-semialdehyde + H+ + Nicotinamide adenine dinucleotide phosphate - reduced + Putrescine → H2O + Nicotinamide adenine dinucleotide phosphate + Carboxyspermidine | cytosol | 1.5.1.43 | PGV62_RS14330 [WP_014776394_1] | -
Carboxynorspermidine decarboxylase | H+ + Carboxyspermidine → CO2 + Spermidine | cytosol | 4.1.1.96 | WP_014776396.1 | -
Ornithine transacetylase | N2-Acetyl-L-ornithine + L-Glutamate ⇌ N-Acetyl-L-glutamate + Ornithine | cytosol | 2.3.1.35 | WP_014774586.1 | -

Genes: WP_014776248.1, WP_014776396.1, PGV62_RS14330, WP_014774586.1

Subsystem: Amino Acid Metabolism